KBase model GCF_000213805.1: Phenylalanine, tyrosine and tryptophan biosynthesis
Organism: Pseudomonas fulva 12-X
20 reactions and 25 genes.
The model file names no subsystems; reactions are grouped by the subsystem or pathway that their identifiers have in BiGG, VMH, KEGG or MetaCyc, so a group may be only a fragment of its pathway.

- ATP + Shikimate <=> ADP + H+ + 3-phosphoshikimate in the cytosol. ATP:shikimate 3-phosphotransferase (EC 2.7.1.71), encoded by PSEFU_RS02140.
- Phosphoenolpyruvate + 3-phosphoshikimate <=> Phosphate + 5-O--1-Carboxyvinyl-3-phosphoshikimate in the cytosol. Phosphoenolpyruvate:3-phosphoshikimate 5-O-(1-carboxyvinyl)-transferase (EC 2.5.1.19), encoded by PSEFU_RS10090.
- 5-O--1-Carboxyvinyl-3-phosphoshikimate => Phosphate + Chorismate in the cytosol. 5-O-(1-Carboxyvinyl)-3-phosphoshikimate phosphate-lyase (chorismate-forming) (EC 4.2.3.5), encoded by PSEFU_RS10395.
- L-Glutamine + Chorismate => Pyruvate + L-Glutamate + H+ + Anthranilate in the cytosol. Chorismate pyruvate-lyase (amino-accepting) (EC 4.1.3.27), encoded by PSEFU_RS02970 and PSEFU_RS02890.
- Anthranilate + PRPP => PPi + H+ + N-5-phosphoribosyl-anthranilate in the cytosol. N-(5-Phospho-D-ribosyl)anthranilate:pyrophosphate phosphoribosyl-transferase (EC 2.4.2.18), encoded by PSEFU_RS02975.
- N-5-phosphoribosyl-anthranilate <=> 1-(2-carboxyphenylamino)-1-deoxyribulose 5-phosphate in the cytosol. N-(5-Phospho-beta-D-ribosyl)anthranilate ketol-isomerase (EC 5.3.1.24), encoded by PSEFU_RS15315.
- H+ + 1-(2-carboxyphenylamino)-1-deoxyribulose 5-phosphate => H2O + CO2 + Indoleglycerol phosphate in the cytosol. 1-(2-Carboxyphenylamino)-1-deoxy-D-ribulose-5-phosphate carboxy-lyase(cyclizing) (EC 4.1.1.48), encoded by PSEFU_RS02980.
- Indoleglycerol phosphate <=> Glyceraldehyde3-phosphate + indol in the cytosol. (1S,2R)-1-C-(indol-3-yl)glycerol 3-phosphate D-glyceraldehyde-3-phosphate-lyase (EC 4.1.2.8, 4.2.1.20), encoded by PSEFU_RS00705 and PSEFU_RS00710.
- L-Serine + indol => H2O + L-Tryptophan in the cytosol. L-serine hydro-lyase (adding indole; L-tryptophan-forming) (EC 4.2.1.122, 4.2.1.20), encoded by PSEFU_RS00705 and PSEFU_RS00710.
- NH3 + Chorismate => H2O + Pyruvate + H+ + Anthranilate in the cytosol. chorismate pyruvate-lyase (amino-accepting; anthranilate-forming) (EC 4.1.3.27), encoded by PSEFU_RS02970 and PSEFU_RS02890.
- Chorismate => Prephenate in the cytosol. Chorismate pyruvatemutase (EC 5.4.99.5), no gene assigned.
- NAD + Prephenate => NADH + CO2 + p-hydroxyphenylpyruvate in the cytosol. Prephenate:NAD+ oxidoreductase(decarboxylating) (EC 1.3.1.12), encoded by PSEFU_RS10090.
- NADP + Prephenate => NADPH + CO2 + p-hydroxyphenylpyruvate in the cytosol. Prephenate:NADP+ oxidoreductase(decarboxylating) (EC 1.3.1.13), encoded by PSEFU_RS10090.
- H+ + Prephenate => H2O + CO2 + Phenylpyruvate in the cytosol. prephenate hydro-lyase (decarboxylating; phenylpyruvate-forming) (EC 4.2.1.51, 4.2.1.91), encoded by PSEFU_RS10080 or PSEFU_RS19950.
- Oxaloacetate + Pretyrosine <=> L-Aspartate + Prephenate in the cytosol. L-arogenate:2-oxoglutarate aminotransferase (EC 2.6.1.57, 2.6.1.78), encoded by PSEFU_RS10085.
- NADP + Shikimate <=> NADPH + H+ + 3-Dehydroshikimate in the cytosol. Shikimate:NADP+ 3-oxidoreductase (EC 1.1.1.25, 1.1.1.282), encoded by (PSEFU_RS00255 and PSEFU_RS06205) or PSEFU_RS12985 or PSEFU_RS10350.
- H2O + Phosphoenolpyruvate + D-Erythrose4-phosphate => Phosphate + DAHP in the cytosol. Phosphoenolpyruvate:D-erythrose-4-phosphate C-(1-carboxyvinyl)transferase (phosphate hydrolysing, 2-carboxy-2-oxoethyl-forming) (EC 2.5.1.54, 4.1.2.15), encoded by PSEFU_RS13490 and PSEFU_RS12685 and PSEFU_RS22185.
- DAHP => Phosphate + 5-Dehydroquinate in the cytosol. 2-Dehydro-3-deoxy-D-arabino-heptonate 7-phosphate phosphate-lyase (cyclyzing) (EC 4.2.3.4), encoded by PSEFU_RS02145.
- 5-Dehydroquinate => H2O + 3-Dehydroshikimate in the cytosol. 3-Dehydroquinate hydro-lyase (EC 4.2.1.10), encoded by PSEFU_RS06210 and PSEFU_RS12980 and PSEFU_RS20075.
- Pyrroloquinoline-quinone + Quinate => 5-Dehydroquinate + PQQH2 in the cytosol. Quinate:pyrroloquinoline-quinone 3-oxidoreductase (EC 1.1.5.8, 1.1.99.25), encoded by PSEFU_RS10985.

Genes: PSEFU_RS00705, PSEFU_RS00710, PSEFU_RS02140, PSEFU_RS10090, PSEFU_RS02145, PSEFU_RS02970, PSEFU_RS02890, PSEFU_RS00255, PSEFU_RS06205, PSEFU_RS12985, PSEFU_RS10350, PSEFU_RS10080, PSEFU_RS19950, PSEFU_RS10395, PSEFU_RS10085, PSEFU_RS15315, PSEFU_RS02975, PSEFU_RS06210, PSEFU_RS12980, PSEFU_RS20075, PSEFU_RS13490, PSEFU_RS12685, PSEFU_RS22185, PSEFU_RS10985, PSEFU_RS02980